palmitoyl ethanolamide biosynthesis in an organism or community that the file does not name
Subsystem of 382_genome (pavan-kumar-s/community_modelling), a genome-scale metabolic model of an organism or community that the file does not name. It holds 53 reactions and 4 genes.

- H2O + Sphinganine 1-phosphate => Phosphate + Sphinganine in the cytosol. 3-sn-phosphatidate phosphohydrolase (EC 3.1.3.4), encoded by NODE_2_496465_497226. KEGG R06520; MetaNetX MNXR104280.
- H2O + Sphingosine 1-phosphate => Phosphate + H+ + Sphingoid in the cytosol. 3-sn-phosphatidate phosphohydrolase (EC 3.1.3.4), encoded by NODE_2_496465_497226. KEGG R06521; MetaNetX MNXR110318.
- H2O + Ceramide phosphate => Phosphate + H+ + Ceramide in the cytosol. 3-sn-phosphatidate phosphohydrolase (EC 3.1.3.4), encoded by NODE_2_496465_497226. KEGG R06522; MetaNetX MNXR110319.
- H2O + 2-Acyl-1-alkyl-sn-glycero-3-phosphate => Phosphate + H+ + 1-Alkyl-2-acylglycerol in the cytosol. 1-Alkyl-2-acyl-sn-glycero-3-phosphate phosphohydrolase (EC 3.1.3.4), encoded by NODE_2_496465_497226. KEGG R04162; MetaNetX MNXR108700.
- H2O + (2R)-2,3-bis(hexadecanoyloxy)propyl phosphate => Phosphate + (2S)-3-hydroxypropane-1,2-diyl dihexadecanoate in the cytosol. phosphatidate phosphatase (EC 3.1.3.4), encoded by NODE_2_496465_497226.
- H2O + 1,2-diacyl-sn-glycerol 3-phosphate => Phosphate + H+ + 1,2-Diacyl-sn-glycerol in the cytosol. 1,2-Diacyl-sn-glycerol 3-phosphate phosphohydrolase (EC 3.1.3.4), encoded by NODE_2_496465_497226. KEGG R02239; MetaNetX MNXR107398.
- Acyl-CoA + 2-Acyl-sn-glycerol 3-phosphate => H+ + CoA + 1,2-diacyl-sn-glycerol 3-phosphate in the cytosol. Acyl-CoA:2-acyl-sn-glycerol-3-phosphate O-acyltransferase (EC 2.3.1.51), encoded by NODE_1_1705966_1705232. KEGG R02242; MetaNetX MNXR107401.
- Glycerol-3-phosphate + Acyl-CoA => CoA + 2-Acyl-sn-glycerol 3-phosphate in the cytosol. Acyl-CoA:sn-glycerol-3-phosphate 2-O-acyltransferase (EC 2.3.1.15), encoded by NODE_1_2846826_2844418 or NODE_1_1756723_1757337. KEGG R06872; MetaNetX MNXR110603.
- H+ + Dodecanoyl-ACP + 1-dodecanoyl-sn-glycerol 3-phosphate => ACP + 1,2-didodecanoyl-sn-glycerol 3-phosphate in the cytosol. 1-tetradecanoyl-sn-glycerol 3-phosphate O-acyltransferase (n-C12:0) (EC 2.3.1.51), encoded by NODE_1_1705966_1705232.
- H+ + Myristoyl-ACP + 1-tetradecanoyl-sn-glycerol 3-phosphate <=> ACP + 1,2-ditetradecanoyl-sn-glycerol 3-phosphate in the cytosol. 1-tetradecanoyl-sn-glycerol 3-phosphate O-acyltransferase (n-C14:0) (EC 2.3.1.51), encoded by NODE_1_1705966_1705232. MetaNetX MNXR120588.
- Glycerol-3-phosphate + Myristoyl-ACP <=> ACP + 1-tetradecanoyl-sn-glycerol 3-phosphate in the cytosol. glycerol-3-phosphate acyltransferase (C14:0) (EC 2.3.1.15), encoded by NODE_1_2846826_2844418 or NODE_1_1756723_1757337. MetaNetX MNXR120583.
- H+ + Myristoyl-CoA + 1-tetradecanoyl-sn-glycerol 3-phosphate => CoA + 1,2-ditetradecanoyl-sn-glycerol 3-phosphate in the cytosol. myristoyl-1-acylglycerol-3-phosphate O-acyltransferase (EC 2.3.1.51), encoded by NODE_1_1705966_1705232. MetaNetX MNXR120587.
- H2O + 1,2-ditetradecanoyl-sn-glycerol 3-phosphate => Phosphate + H+ + 1,2-Diacyl-sn-glycerol ditetradecanoyl in the cytosol. Phosphatidate phosphatase (n-C14:0) (EC 3.1.3.4), encoded by NODE_2_496465_497226.
- H2O + 1,2-didodecanoyl-sn-glycerol 3-phosphate => Phosphate + H+ + 1,2-Diacyl-sn-glycerol didodecanoyl in the cytosol. Phosphatidate phosphatase (n-C12:0) (EC 3.1.3.4), encoded by NODE_2_496465_497226.
- Tetradecenoyl-ACP + 1-tetradec-7-enoyl-sn-glycerol 3-phosphate => ACP + 1,2-ditetradec-7-enoyl-sn-glycerol 3-phosphate in the cytosol. 1-tetradec-7-enoyl-sn-glycerol 3-phosphate O-acyltransferase (n-C14:1) (EC 2.3.1.51), encoded by NODE_1_1705966_1705232.
- H2O + 1,2-ditetradec-7-enoyl-sn-glycerol 3-phosphate => Phosphate + H+ + 1,2-Diacyl-sn-glycerol ditetradec-7-enoyl in the cytosol. Phosphatidate phosphatase (n-C14:1) (EC 3.1.3.4), encoded by NODE_2_496465_497226.
- Palmitoyl-ACP + 1-hexadecanoyl-sn-glycerol 3-phosphate => ACP + 1,2-dihexadecanoyl-sn-glycerol 3-phosphate in the cytosol. 1-hexadecanoyl-sn-glycerol 3-phosphate O-acyltransferase (n-C16:0) (EC 2.3.1.51), encoded by NODE_1_1705966_1705232.
- H2O + 1,2-dihexadecanoyl-sn-glycerol 3-phosphate => Phosphate + H+ + 1,2-Diacyl-sn-glycerol dihexadecanoyl in the cytosol. Phosphatidate phosphatase (n-C16:0) (EC 3.1.3.4), encoded by NODE_2_496465_497226.
- Hexadecenoyl-ACP + 1-hexadec-9-enoyl-sn-glycerol 3-phosphate => ACP + 1,2-dihexadec-9-enoyl-sn-glycerol 3-phosphate in the cytosol. 1-hexadec-7-enoyl-sn-glycerol 3-phosphate O-acyltransferase (n-C16:1) (EC 2.3.1.51), encoded by NODE_1_1705966_1705232.
- H2O + 1,2-dihexadec-9-enoyl-sn-glycerol 3-phosphate => Phosphate + H+ + 1,2-Diacyl-sn-glycerol dihexadec-9-enoyl in the cytosol. Phosphatidate phosphatase (n-C16:1) (EC 3.1.3.4), encoded by NODE_2_496465_497226.
- H+ + Octadecanoyl-ACP + 1-octadecanoyl-sn-glycerol 3-phosphate => ACP + 1,2-dioctadecanoyl-sn-glycerol 3-phosphate in the cytosol. 1-octadecanoyl-sn-glycerol 3-phosphate O-acyltransferase (n-C18:0) (EC 2.3.1.51), encoded by NODE_1_1705966_1705232.
- H2O + 1,2-dioctadecanoyl-sn-glycerol 3-phosphate => Phosphate + H+ + 1,2-Diacyl-sn-glycerol dioctadecanoyl in the cytosol. Phosphatidate phosphatase (n-C18:0) (EC 3.1.3.4), encoded by NODE_2_496465_497226.
- Octadecenoyl-ACP + 1-octadec-11-enoyl-sn-glycerol 3-phosphate => ACP + 1,2-dioctadec-11-enoyl-sn-glycerol 3-phosphate in the cytosol. 1-octadec-7-enoyl-sn-glycerol 3-phosphate O-acyltransferase (n-C18:1) (EC 2.3.1.51), encoded by NODE_1_1705966_1705232.
- H2O + 1,2-dioctadec-11-enoyl-sn-glycerol 3-phosphate => Phosphate + H+ + 1,2-Diacyl-sn-glycerol dioctadec-11-enoyl in the cytosol. Phosphatidate phosphatase (n-C18:1) (EC 3.1.3.4), encoded by NODE_2_496465_497226.
- Glycerol-3-phosphate + Dodecanoyl-ACP => ACP + 1-dodecanoyl-sn-glycerol 3-phosphate in the cytosol. glycerol-3-phosphate acyltransferase (C12:0) (EC 2.3.1.15), encoded by NODE_1_2846826_2844418 or NODE_1_1756723_1757337.
- H+ + Glycerol-3-phosphate + Tetradecenoyl-ACP => ACP + 1-tetradec-7-enoyl-sn-glycerol 3-phosphate in the cytosol. glycerol-3-phosphate acyltransferase (C14:1) (EC 2.3.1.15), encoded by NODE_1_2846826_2844418 or NODE_1_1756723_1757337.
- H+ + Glycerol-3-phosphate + Palmitoyl-ACP => ACP + 1-hexadecanoyl-sn-glycerol 3-phosphate in the cytosol. glycerol-3-phosphate acyltransferase (C16:0) (EC 2.3.1.15), encoded by NODE_1_2846826_2844418 or NODE_1_1756723_1757337.
- CoA + 1-hexadecanoyl-sn-glycerol 3-phosphate => H+ + Glycerol-3-phosphate + Palmitoyl-CoA in the cytosol. glycerol-3-phosphate: acyl-coa acyltransferase (16:0) (EC 2.3.1.15), encoded by NODE_1_2846826_2844418 or NODE_1_1756723_1757337.
- H+ + Glycerol-3-phosphate + Hexadecenoyl-ACP => ACP + 1-hexadec-9-enoyl-sn-glycerol 3-phosphate in the cytosol. glycerol-3-phosphate acyltransferase (C16:1) (EC 2.3.1.15), encoded by NODE_1_2846826_2844418 or NODE_1_1756723_1757337.
- Glycerol-3-phosphate + Octadecanoyl-ACP => ACP + 1-octadecanoyl-sn-glycerol 3-phosphate in the cytosol. glycerol-3-phosphate acyltransferase (C18:0) (EC 2.3.1.15), encoded by NODE_1_2846826_2844418 or NODE_1_1756723_1757337.
- H+ + strcoa + 1-octadecanoyl-sn-glycerol 3-phosphate => CoA + 1,2-dioctadecanoyl-sn-glycerol 3-phosphate in the cytosol. stearoyl-1-acylglycerol-3-phosphate O-acyltransferase (EC 2.3.1.51), encoded by NODE_1_1705966_1705232.
- H+ + Glycerol-3-phosphate + Octadecenoyl-ACP => ACP + 1-octadec-11-enoyl-sn-glycerol 3-phosphate in the cytosol. glycerol-3-phosphate acyltransferase (C18:1) (EC 2.3.1.15), encoded by NODE_1_2846826_2844418 or NODE_1_1756723_1757337.
- Glycerol-3-phosphate + Myristoyl-CoA => CoA + 1-tetradecanoyl-sn-glycerol 3-phosphate in the cytosol. myristoyl-glycerol-3-phosphate O-acyltransferase (EC 2.3.1.15), encoded by NODE_1_2846826_2844418 or NODE_1_1756723_1757337.
- Glycerol-3-phosphate + strcoa => CoA + 1-octadecanoyl-sn-glycerol 3-phosphate in the cytosol. acyl-CoA:sn-glycerol-3-phosphate 1-O-acyltransferase (EC 2.3.1.15), encoded by NODE_1_2846826_2844418 or NODE_1_1756723_1757337.
- Glycerol-3-phosphate + fa11coa => CoA + 1-isoheptadecanoyl-sn-glycerol 3-phosphate in the cytosol. isoheptadecanoyl-glycerol-3-phosphate O-acyltransferase (EC 2.3.1.15), encoded by NODE_1_2846826_2844418 or NODE_1_1756723_1757337.
- fa11coa + 1-isoheptadecanoyl-sn-glycerol 3-phosphate => H+ + CoA + 1,2-diisoheptadecanoyl-sn-glycerol 3-phosphate in the cytosol. isoheptadecanoyl-1-acylglycerol-3-phosphate O-acyltransferase (EC 2.3.1.51), encoded by NODE_1_1705966_1705232.
- H2O + 1,2-diisoheptadecanoyl-sn-glycerol 3-phosphate => Phosphate + H+ + 1,2-Diisoheptadecanoyl-sn-glycerol in the cytosol. isoheptadecanoyl-phosphatidic acid phosphatase (EC 3.1.3.4), encoded by NODE_2_496465_497226.
- Glycerol-3-phosphate + fa12coa => CoA + 1-anteisoheptadecanoyl-sn-glycerol 3-phosphate in the cytosol. anteisoheptadecanoyl-glycerol-3-phosphate O-acyltransferase (EC 2.3.1.15), encoded by NODE_1_2846826_2844418 or NODE_1_1756723_1757337.
- fa12coa + 1-anteisoheptadecanoyl-sn-glycerol 3-phosphate => H+ + CoA + 1,2-dianteisoheptadecanoyl-sn-glycerol 3-phosphate in the cytosol. anteisoheptadecanoyl-1-acylglycerol-3-phosphate O-acyltransferase (EC 2.3.1.51), encoded by NODE_1_1705966_1705232.
- H2O + 1,2-dianteisoheptadecanoyl-sn-glycerol 3-phosphate => Phosphate + H+ + 1,2-Dianteisoheptadecanoyl-sn-glycerol in the cytosol. anteisoheptadecanoyl-phosphatidic acid phosphatase (EC 3.1.3.4), encoded by NODE_2_496465_497226.
- Glycerol-3-phosphate + fa1coa => CoA + 1-isotetradecanoyl-sn-glycerol 3-phosphate in the cytosol. isotetradecanoyl-glycerol-3-phosphate O-acyltransferase (EC 2.3.1.15), encoded by NODE_1_2846826_2844418 or NODE_1_1756723_1757337.
- fa1coa + 1-isotetradecanoyl-sn-glycerol 3-phosphate => H+ + CoA + 1,2-diisotetradecanoyl-sn-glycerol 3-phosphate in the cytosol. isotetradecanoyl-1-acylglycerol-3-phosphate O-acyltransferase (EC 2.3.1.51), encoded by NODE_1_1705966_1705232.
- H2O + 1,2-diisotetradecanoyl-sn-glycerol 3-phosphate => Phosphate + H+ + 1,2-Diisotetradecanoyl-sn-glycerol in the cytosol. isotetradecanoyl-phosphatidic acid phosphatase (EC 3.1.3.4), encoded by NODE_2_496465_497226.
- Glycerol-3-phosphate + fa3coa => CoA + 1-isopentadecanoyl-sn-glycerol 3-phosphate in the cytosol. isopentadecanoyl-glycerol-3-phosphate O-acyltransferase (EC 2.3.1.15), encoded by NODE_1_2846826_2844418 or NODE_1_1756723_1757337.
- fa3coa + 1-isopentadecanoyl-sn-glycerol 3-phosphate => H+ + CoA + 1,2-diisopentadecanoyl-sn-glycerol 3-phosphate in the cytosol. isopentadecanoyl-1-acylglycerol-3-phosphate O-acyltransferase (EC 2.3.1.51), encoded by NODE_1_1705966_1705232.
- H2O + 1,2-diisopentadecanoyl-sn-glycerol 3-phosphate => Phosphate + H+ + 1,2-Diisopentadecanoyl-sn-glycerol in the cytosol. isopentadecanoyl-phosphatidic acid phosphatase (EC 3.1.3.4), encoded by NODE_2_496465_497226.
- Glycerol-3-phosphate + fa4coa => CoA + 1-anteisopentadecanoyl-sn-glycerol 3-phosphate in the cytosol. anteisopentadecanoyl-glycerol-3-phosphate O-acyltransferase (EC 2.3.1.15), encoded by NODE_1_2846826_2844418 or NODE_1_1756723_1757337.
- fa4coa + 1-anteisopentadecanoyl-sn-glycerol 3-phosphate => H+ + CoA + 1,2-dianteisopentadecanoyl-sn-glycerol 3-phosphate in the cytosol. anteisopentadecanoyl-1-acylglycerol-3-phosphate O-acyltransferase (EC 2.3.1.51), encoded by NODE_1_1705966_1705232.
- H2O + 1,2-dianteisopentadecanoyl-sn-glycerol 3-phosphate => Phosphate + H+ + 1,2-Dianteisopentadecanoyl-sn-glycerol in the cytosol. anteisopentadecanoyl-phosphatidic acid phosphatase (EC 3.1.3.4), encoded by NODE_2_496465_497226.
- Glycerol-3-phosphate + fa6coa => CoA + 1-isohexadecanoyl-sn-glycerol 3-phosphate in the cytosol. isohexadecanoyl-glycerol-3-phosphate O-acyltransferase (EC 2.3.1.15), encoded by NODE_1_2846826_2844418 or NODE_1_1756723_1757337.
- fa6coa + 1-isohexadecanoyl-sn-glycerol 3-phosphate => H+ + CoA + 1,2-diisohexadecanoyl-sn-glycerol 3-phosphate in the cytosol. isohexadecanoyl-1-acylglycerol-3-phosphate O-acyltransferase (EC 2.3.1.51), encoded by NODE_1_1705966_1705232.
- H2O + 1,2-diisohexadecanoyl-sn-glycerol 3-phosphate => Phosphate + H+ + 1,2-Diisohexadecanoyl-sn-glycerol in the cytosol. isohexadecanoyl-phosphatidic acid phosphatase (EC 3.1.3.4), encoded by NODE_2_496465_497226.
- Palmitoyl-CoA + 1-hexadecanoyl-sn-glycerol 3-phosphate => CoA + 1,2-dihexadecanoyl-sn-glycerol 3-phosphate in the cytosol. palmitoyl-1-acylglycerol-3-phosphate O-acyltransferase (EC 2.3.1.51), encoded by NODE_1_1705966_1705232.